# Cobalamin transport and metabolism - Haloarcula marismortui ATCC 43049
KEGG pathway hma04980
Organism: Haloarcula marismortui ATCC 43049 (Prokaryotes > Archaea > Methanobacteriota > Haloarcula)
Derived from the reference map by orthology, which does not show that the pathway is active here.
Class: Organismal Systems > Digestive system

Interactions and regulation (reference wiring, genes placed by orthology):
  Key: -> activation, -| inhibition, => induced expression, =| repressed expression, --- binding, -+- dissociation, ..> indirect effect, -/- lost interaction, ... state change.
  cadT -> Cob(II)alamin (binding/association)
  Cobamide coenzyme --- argK

Genes:
  cadT (rrnAC1490): cobalamin adenosyltransferase [K00798; EC 2.5.1.17]
  argK (rrnAC0933): ArgK protein [K07588; EC 3.6.5.-]
